A KEGG organism pathway
Organism: Bradyrhizobium sp. CCGE-LA001 (Prokaryotes > Bacteria > Alphaproteobacteria > Bradyrhizobium)
Genes are placed on KEGG's reference pathway by orthology. The organism may not use every step.

[Reaction sequence 1 (genes listed for only part of it)]
1. L-Glutamate => 4-Aminobutanoate. Reaction R00261. No gene is listed for this step.
2. 4-Aminobutanoate <=> Succinate semialdehyde. 4-Aminobutanoate + Pyruvate <=> Succinate semialdehyde + L-Alanine (R10178, EC 2.6.1.96). Catalysed by 4-aminobutyrate---pyruvate transaminase: BCCGELA001_17235.
3. Succinate semialdehyde => Succinate. Succinate semialdehyde + NAD+ + H2O <=> Succinate + NADH + H+ (R00713, EC 1.2.1.16). Catalysed by succinate-semialdehyde dehydrogenase / glutarate-semialdehyde dehydrogenase: gabD (BCCGELA001_00095), BCCGELA001_33835. Alternatively: Succinate semialdehyde + NADP+ + H2O <=> Succinate + NADPH + H+ (R00714, EC 1.2.1.16, 1.2.1.79). Catalysed by succinate-semialdehyde dehydrogenase / glutarate-semialdehyde dehydrogenase: gabD, BCCGELA001_33835.

[Further reactions]
  L-Glutamate <=> Ammonia + 2-Oxoglutarate. L-Glutamate + NADP+ + H2O <=> 2-Oxoglutarate + Ammonia + NADPH + H+ (R00248, EC 1.4.1.13). Catalysed by glutamate synthase (NADPH) large chain: BCCGELA001_05640; glutamate synthase (NADPH) small chain: gltD (BCCGELA001_05635).
  L-Glutamine + 2-Oxoglutarate => L-Glutamate. 2 L-Glutamate + NADP+ <=> L-Glutamine + 2-Oxoglutarate + NADPH + H+ (R00114, EC 1.4.1.13). Catalysed by glutamate synthase (NADPH) large chain: BCCGELA001_05640; glutamate synthase (NADPH) small chain: gltD.
  L-Glutamate => L-Glutamine. ATP + L-Glutamate + Ammonia <=> ADP + Orthophosphate + L-Glutamine (R00253, EC 6.3.1.2). Catalysed by glutamine synthetase: glnA (BCCGELA001_21055), BCCGELA001_17425, BCCGELA001_28795, BCCGELA001_34280.
  L-Glutamine => Ammonia + L-Glutamate. L-Glutamine + H2O <=> L-Glutamate + Ammonia (R00256, EC 3.5.1.2, 6.3.5.5). Catalysed by glutaminase: BCCGELA001_23515, BCCGELA001_16365; carbamoyl-phosphate synthase large subunit: BCCGELA001_06995; carbamoyl-phosphate synthase small subunit: BCCGELA001_07015; phosphoribosylformylglycinamidine synthase subunit PurQ / glutaminase: BCCGELA001_24430.
  L-Glutamine => Carbamoyl phosphate. 2 ATP + L-Glutamine + HCO3- + H2O <=> 2 ADP + Orthophosphate + L-Glutamate + Carbamoyl phosphate (R00575, EC 6.3.5.5). Catalysed by carbamoyl-phosphate synthase large subunit: BCCGELA001_06995; carbamoyl-phosphate synthase small subunit: BCCGELA001_07015.
  L-Glutamine => D-Glucosamine 6-phosphate. L-Glutamine + D-Fructose 6-phosphate <=> L-Glutamate + D-Glucosamine 6-phosphate (R00768, EC 2.6.1.16). Catalysed by glutamine---fructose-6-phosphate transaminase (isomerizing): BCCGELA001_19700.
  L-Glutamine => 5-Phosphoribosylamine. 5-Phosphoribosylamine + Diphosphate + L-Glutamate <=> L-Glutamine + 5-Phospho-alpha-D-ribose 1-diphosphate + H2O (R01072, EC 2.4.2.14). Catalysed by amidophosphoribosyltransferase: BCCGELA001_28885, BCCGELA001_16805.
  (S)-1-Pyrroline-5-carboxylate <=> L-Glutamate. (S)-1-Pyrroline-5-carboxylate + NAD+ + 2 H2O <=> L-Glutamate + NADH + H+ (R00707, EC 1.2.1.88). Catalysed by RHH-type transcriptional regulator, proline utilization regulon repressor / proline dehydrogenase / delta 1-pyrroline-5-carboxylate dehydrogenase: BCCGELA001_07370.
  (S)-1-Pyrroline-5-carboxylate <=> L-Glutamate. (S)-1-Pyrroline-5-carboxylate + NADP+ + 2 H2O <=> L-Glutamate + NADPH + H+ (R00708, EC 1.2.1.88). Catalysed by RHH-type transcriptional regulator, proline utilization regulon repressor / proline dehydrogenase / delta 1-pyrroline-5-carboxylate dehydrogenase: BCCGELA001_07370.
  Pyruvate => L-Alanine. L-Alanine + NAD+ + H2O <=> Pyruvate + Ammonia + NADH + H+ (R00396, EC 1.4.1.1). Catalysed by alanine dehydrogenase: BCCGELA001_14325, BCCGELA001_31170.
  L-Alanine => Pyruvate. L-Alanine + Glyoxylate <=> Pyruvate + Glycine (R00369, EC 2.6.1.44). Catalysed by alanine-glyoxylate transaminase / serine-glyoxylate transaminase / serine-pyruvate transaminase: BCCGELA001_02325, BCCGELA001_25665, BCCGELA001_25670.
  L-Aspartate <=> Oxaloacetate. L-Aspartate + 2-Oxoglutarate <=> Oxaloacetate + L-Glutamate (R00355, EC 2.6.1.1). Catalysed by aspartate aminotransferase: BCCGELA001_06815.
  L-Aspartate => Oxaloacetate. L-Aspartate + H2O + Oxygen <=> Oxaloacetate + Ammonia + Hydrogen peroxide (R00357, EC 1.4.3.16). Catalysed by L-aspartate oxidase: BCCGELA001_27065.
  L-Aspartate => Fumarate. L-Aspartate <=> Fumarate + Ammonia (R00490, EC 4.3.1.1). Catalysed by aspartate ammonia-lyase: aspA (BCCGELA001_04585), aspA (BCCGELA001_30370).
  L-Aspartate <=> D-Aspartate (R00491, EC 5.1.1.13). Catalysed by aspartate racemase: BCCGELA001_09050, BCCGELA001_30565.
  L-Aspartate => N6-(1,2-Dicarboxyethyl)-AMP. GTP + IMP + L-Aspartate <=> GDP + Orthophosphate + N6-(1,2-Dicarboxyethyl)-AMP (R01135, EC 6.3.4.4). Catalysed by adenylosuccinate synthase: BCCGELA001_31565.
  N6-(1,2-Dicarboxyethyl)-AMP => Fumarate. N6-(1,2-Dicarboxyethyl)-AMP <=> Fumarate + AMP (R01083, EC 4.3.2.2). Catalysed by adenylosuccinate lyase: BCCGELA001_24255.
  L-Aspartate => N-Carbamoyl-L-aspartate. Carbamoyl phosphate + L-Aspartate <=> Orthophosphate + N-Carbamoyl-L-aspartate (R01397, EC 2.1.3.2). Catalysed by aspartate carbamoyltransferase catalytic subunit: pyrB (BCCGELA001_21630).
  L-Aspartate => N-(L-Arginino)succinate. ATP + L-Citrulline + L-Aspartate <=> AMP + Diphosphate + N-(L-Arginino)succinate (R01954, EC 6.3.4.5). Catalysed by argininosuccinate synthase: BCCGELA001_01570.
  N-(L-Arginino)succinate => Fumarate. N-(L-Arginino)succinate <=> Fumarate + L-Arginine (R01086, EC 4.3.2.1). Catalysed by argininosuccinate lyase: BCCGELA001_04875.

[Compounds on the reference map, across all species]
Ammonia; Pyruvate; L-Glutamate; 2-Oxoglutarate; Oxaloacetate; L-Alanine; Succinate; L-Aspartate; L-Glutamine; Fumarate; L-Asparagine; Citrate; Carbamoyl phosphate; Succinate semialdehyde; 4-Aminobutanoate; D-Glucosamine 6-phosphate; D-Aspartate; N-Carbamoyl-L-aspartate; 2-Oxoglutaramate; N-Acetyl-L-aspartate; 2-Oxosuccinamate; 5-Phosphoribosylamine; N-(L-Arginino)succinate; N6-(1,2-Dicarboxyethyl)-AMP; (S)-1-Pyrroline-5-carboxylate; N-Acetylaspartylglutamate; beta-Citryl-L-glutamate; N-Acetylaspartylglutamylglutamate

The pathway described above: Alanine, aspartate and glutamate metabolism - Bradyrhizobium sp. CCGE-LA001
KEGG pathway brc00250
Class: Metabolism > Amino acid metabolism

[Related pathways]
  Glycolysis / Gluconeogenesis; Citrate cycle (TCA cycle); Arginine biosynthesis; Purine metabolism; Pyrimidine metabolism; Glycine, serine and threonine metabolism; Monobactam biosynthesis; Lysine biosynthesis; Arginine and proline metabolism; Histidine metabolism; beta-Alanine metabolism; Cyanoamino acid metabolism; D-Amino acid metabolism; Glutathione metabolism; Amino sugar and nucleotide sugar metabolism; Pyruvate metabolism; Glyoxylate and dicarboxylate metabolism; Butanoate metabolism; C5-Branched dibasic acid metabolism; Nicotinate and nicotinamide metabolism; Pantothenate and CoA biosynthesis; Porphyrin metabolism; Nitrogen metabolism
